A KEGG organism pathway
Organism: Pocillopora damicornis (lace coral) (Eukaryotes > Animals > other Eumetazoa > Cnidarians) (part 9 of 10)
Genes are placed on KEGG's reference pathway by orthology. The organism may not use every step.

## Further reactions
Globotriaosylceramide <=> Globoside. H2O + Globoside <=> N-Acetyl-D-galactosamine + Globotriaosylceramide (R05963, EC 3.2.1.52). Catalysed by hexosaminidase: 113666474, 113666476, 113669725, 113669726, 113669743, 113669747, 113669752, 113686510.
GM2 <=> GM1. GM1 + H2O <=> GM2 + D-Galactose (R06010, EC 3.2.1.23). Catalysed by beta-galactosidase: 113676606.
GM3 <=> GM2. GM2 + H2O <=> GM3 + N-Acetyl-D-galactosamine (R06004, EC 3.2.1.52). Catalysed by hexosaminidase: 113666474, 113666476, 113669725, 113669726, 113669743, 113669747, 113669752, 113686510.
Phosphatidylethanolamine <=> Phosphatidate. Phosphatidylethanolamine + H2O <=> Ethanolamine + Phosphatidate (R02051, EC 3.1.4.4). Catalysed by phospholipase D1/2: 113681466; phospholipase D3/4: 113669512.
Phosphatidylethanolamine <=> Phosphatidylserine. Phosphatidylethanolamine + L-Serine <=> Phosphatidylserine + Ethanolamine (R07376, EC 2.7.8.29). Catalysed by phosphatidylserine synthase 2: 113667703, 113667751.
CDP-diacylglycerol <=> Phosphatidylglycerophosphate. CDP-diacylglycerol + sn-Glycerol 3-phosphate <=> CMP + Phosphatidylglycerophosphate (R01801, EC 2.7.8.5). Catalysed by CDP-diacylglycerol---glycerol-3-phosphate 3-phosphatidyltransferase: 113673130.
CDP-diacylglycerol + Phosphatidylglycerol <=> Cardiolipin. Phosphatidylglycerol + CDP-diacylglycerol <=> Cardiolipin + CMP (R02030, EC 2.7.8.41). Catalysed by cardiolipin synthase (CMP-forming): 113675912.
D-Glucose 6-phosphate <=> D-Glucose. ATP + D-Glucose <=> ADP + D-Glucose 6-phosphate (R00299, EC 2.7.1.1). Catalysed by hexokinase: 113669985, 113682922.
D-Glucose 6-phosphate <=> D-Glucose. D-Glucose 6-phosphate + H2O <=> D-Glucose + Orthophosphate (R00303, EC 3.1.3.9). Catalysed by glucose-6-phosphatase: 113667184.
D-Glucose 6-phosphate <=> D-Fructose 6-phosphate (R00771, EC 5.3.1.9). Catalysed by glucose-6-phosphate isomerase: 113667061.
D-Glucose 6-phosphate <=> 1D-myo-Inositol 3-phosphate (R07324, EC 5.5.1.4). Catalysed by myo-inositol-1-phosphate synthase: 113669302.
D-Ornithine <=> 5-Amino-2-oxopentanoic acid. D-Ornithine + H2O + Oxygen <=> 5-Amino-2-oxopentanoic acid + Ammonia + Hydrogen peroxide (R02457, EC 1.4.3.3). Catalysed by D-amino-acid oxidase: 113674980, 113684265, 113686080.
Lactosylceramide <=> Glucosylceramide. Lactosylceramide + H2O <=> Glucosylceramide + D-Galactose (R03355, EC 3.2.1.23). Catalysed by beta-galactosidase: 113676606.
Lactosylceramide <=> Lactosylceramide sulfate. 3'-Phosphoadenylyl sulfate + Lactosylceramide <=> Adenosine 3',5'-bisphosphate + Lactosylceramide sulfate (R12960, EC 2.8.2.11). Catalysed by galactosylceramide sulfotransferase: 113665772, 113667520, 113667555, 113667566, 113676165, 113680034, 113680059, 113680075, 113681865, 113683468, 113684822.
Lactosylceramide sulfate <=> Gangliotriaosylceramide-II3 sulfate. Gangliotriaosylceramide-II3 sulfate + H2O <=> Lactosylceramide sulfate + N-Acetyl-D-galactosamine (R12963, EC 3.2.1.52). Catalysed by hexosaminidase: 113666474, 113666476, 113669725, 113669726, 113669743, 113669747, 113669752, 113686510.
Glutathione <=> Cys-Gly. Glutathione + H2O <=> Cys-Gly + L-Glutamate (R00494, EC 3.4.19.13). Catalysed by gamma-glutamyltranspeptidase / glutathione hydrolase: 113677184, 113677610, 113677611; gamma-glutamyltranspeptidase / glutathione hydrolase / leukotriene-C4 hydrolase: 113666153, 113666157, 113670800, 113671129, 113671130, 113676104, 113677200, 113680968, 113681267, 113681268.
Cys-Gly <=> Glycine + L-Cysteine. Cys-Gly + H2O <=> L-Cysteine + Glycine (R00899, EC 3.4.11.1, 3.4.11.2). Catalysed by leucyl aminopeptidase: 113668109, 113683981; aminopeptidase N: 113685306; cytosol aminopeptidase: 113677063.
Glutathione <=> (5-L-Glutamyl)-L-amino acid. Glutathione + L-Amino acid <=> Cys-Gly + (5-L-Glutamyl)-L-amino acid (R01262, EC 2.3.2.2). Catalysed by gamma-glutamyltranspeptidase / glutathione hydrolase: 113677184, 113677610, 113677611; gamma-glutamyltranspeptidase / glutathione hydrolase / leukotriene-C4 hydrolase: 113666153, 113666157, 113670800, 113671129, 113671130, 113676104, 113677200, 113680968, 113681267, 113681268.
(5-L-Glutamyl)-L-amino acid <=> 5-Oxoproline. (5-L-Glutamyl)-L-amino acid <=> 5-Oxoproline + L-Amino acid (R03749, EC 4.3.2.9). Catalysed by gamma-glutamylcyclotransferase: 113664494, 113677322.
Glutathione <=> R-S-Glutathione. RX + Glutathione <=> Halide + R-S-Glutathione (R03522, EC 2.5.1.18). Catalysed by glutathione S-transferase: 113669816, 113671472, 113671473, 113672242, 113674219, 113678817, 113679751, 113683213, 113685286, 113685792; prostaglandin-H2 D-isomerase / glutathione transferase: 113674641, 113674644, 113674646, 113675773; glutathione S-transferase kappa 1: 113679135; glutathione S-transferase P: 113679022.
R-S-Glutathione <=> R-S-Cysteinylglycine. R-S-Glutathione + H2O <=> R-S-Cysteinylglycine + L-Glutamate (R03916, EC 2.3.2.2). Catalysed by gamma-glutamyltranspeptidase / glutathione hydrolase: 113677184, 113677610, 113677611; gamma-glutamyltranspeptidase / glutathione hydrolase / leukotriene-C4 hydrolase: 113666153, 113666157, 113670800, 113671129, 113671130, 113676104, 113677200, 113680968, 113681267, 113681268.
R-S-Cysteinylglycine <=> S-Substituted L-cysteine. R-S-Cysteinylglycine + H2O <=> S-Substituted L-cysteine + Glycine (R04951, EC 3.4.11.1, 3.4.11.2). Catalysed by leucyl aminopeptidase: 113668109, 113683981; aminopeptidase N: 113685306; cytosol aminopeptidase: 113677063.
S-Substituted L-cysteine <=> S-Substituted N-acetyl-L-cysteine. Acetyl-CoA + S-Substituted L-cysteine <=> CoA + S-Substituted N-acetyl-L-cysteine (R04950, EC 2.3.1.80). Catalysed by N-acetyltransferase 8: 113664653, 113673068, 113673069, 113673081, 113673086, 113673088, 113677701, 113677707.
Glutathione disulfide <=> Glutathione. 2 Glutathione + NADP+ <=> Glutathione disulfide + NADPH + H+ (R00115, EC 1.8.1.7). Catalysed by glutathione reductase (NADPH): 113679631.
Glutathione <=> 5-Oxoproline + Cys-Gly. Glutathione <=> Cys-Gly + 5-Oxoproline (R11861, EC 4.3.2.7). Catalysed by glutathione-specific gamma-glutamylcyclotransferase: 113669340, 113682453.
Glutathione disulfide <=> Glutathione. Hydrogen peroxide + 2 Glutathione <=> Glutathione disulfide + 2 H2O (R00274, EC 1.11.1.9). Catalysed by glutathione peroxidase: 113665586, 113669336, 113675323, 113684282.
Glutathione disulfide <=> Glutathione. Insulin + 2 Glutathione <=> Reduced insulin + Glutathione disulfide (R02824, EC 1.8.4.2). Catalysed by protein-disulfide reductase (glutathione): 113686981.
Glutathione disulfide <=> Glutathione. Lipid hydroperoxide + 2 Glutathione <=> Lipid + Glutathione disulfide + 2 H2O (R03167, EC 1.11.1.12). Catalysed by phospholipid-hydroperoxide glutathione peroxidase: 113682059, 113683366.
Glutathione disulfide <=> Glutathione. Protein dithiol + Glutathione disulfide <=> Protein disulfide + 2 Glutathione (R03915, EC 1.8.4.2). Catalysed by protein-disulfide reductase (glutathione): 113686981.
Glutathione disulfide <=> Glutathione. 2 Glutathione + ROOH <=> Glutathione disulfide + H2O + ROH (R12578, EC 1.11.1.27). Catalysed by peroxiredoxin 6: 113680795, 113680803.
L-Fucose <=> L-Fucono-1,5-lactone. L-Fucose + NAD+ <=> L-Fucono-1,5-lactone + NADH + H+ (R08926, EC 1.1.1.122). Catalysed by D-threo-aldose 1-dehydrogenase: 113672503.
Dolichyl diphosphate <=> Dolichyl phosphate. Dolichyl diphosphate + H2O <=> Dolichyl phosphate + Orthophosphate (R01004, EC 3.6.1.43). Catalysed by dolichyldiphosphatase: 113686872.
Peptide <=> L-Proline. Peptide + H2O <=> L-Proline + Peptide (R00135, EC 3.4.11.5). Catalysed by cytosol aminopeptidase: 113677063.
Pyridoxal <=> Pyridoxal phosphate. Pyridoxal phosphate + H2O <=> Pyridoxal + Orthophosphate (R00173, EC 3.1.3.74). Catalysed by pyridoxal phosphate phosphatase PHOSPHO2: 113676502.
P1,P3-Bis(5'-adenosyl) triphosphate <=> ADP. P1,P3-Bis(5'-adenosyl) triphosphate + H2O <=> ADP + AMP (R00187, EC 3.6.1.29). Catalysed by bis(5'-adenosyl)-triphosphatase: 113672113.
4-Hydroxy-2-oxoglutarate <=> Glyoxylate. 4-Hydroxy-2-oxoglutarate <=> Pyruvate + Glyoxylate (R00470, EC 4.1.3.16). Catalysed by 4-hydroxy-2-oxoglutarate aldolase: 113686876.
L-Asparagine <=> L-Aspartate. L-Asparagine + H2O <=> L-Aspartate + Ammonia (R00485, EC 3.5.1.1). Catalysed by L-asparaginase / beta-aspartyl-peptidase: 113666887, 113677424, 113686455.
L-Asparagine <=> L-Aspartate. ATP + L-Aspartate + L-Glutamine + H2O <=> AMP + Diphosphate + L-Asparagine + L-Glutamate (R00578, EC 6.3.5.4). Catalysed by asparagine synthase (glutamine-hydrolysing): 113670206.
ITP <=> IDP. ITP + H2O <=> IDP + Orthophosphate (R00719, EC 3.6.1.5). Catalysed by apyrase: 113665383, 113667559, 113671186, 113686998.
IDP <=> IMP. IDP + H2O <=> IMP + Orthophosphate (R00961, EC 3.6.1.5, 3.6.1.6, 3.6.1.64). Catalysed by apyrase: 113665383, 113667559, 113671186, 113686998; ectonucleoside triphosphate diphosphohydrolase 5/6: 113671460; soluble calcium-activated nucleotidase 1: 113682144; ectonucleoside triphosphate diphosphohydrolase 4: 113668073; U8 snoRNA-decapping enzyme: 113668722.
ITP <=> IMP. ITP + H2O <=> IMP + Diphosphate (R00720, EC 3.6.1.66). Catalysed by XTP/dITP diphosphohydrolase: 113683582.
ITP <=> IDP. ATP + IDP <=> ADP + ITP (R00722, EC 2.7.4.6). Catalysed by nucleoside-diphosphate kinase: 113664981, 113668793, 113685211; adenylate/nucleoside-diphosphate kinase: 113665693.
Ethanol <=> Acetaldehyde. Ethanol + NADP+ <=> Acetaldehyde + NADPH + H+ (R00746, EC 1.1.1.2). Catalysed by alcohol dehydrogenase (NADP+): 113666755, 113678337.
Ethanol <=> Acetaldehyde. Ethanol + NAD+ <=> Acetaldehyde + NADH + H+ (R00754, EC 1.1.1.1). Catalysed by S-(hydroxymethyl)glutathione dehydrogenase / alcohol dehydrogenase: 113673866, 113675058.
D-Sorbitol <=> D-Fructose. D-Sorbitol + NAD+ <=> D-Fructose + NADH + H+ (R00875, EC 1.1.1.14). Catalysed by L-iditol 2-dehydrogenase: 113668650.
P1,P4-Bis(5'-uridyl) tetraphosphate <=> UTP. P1,P4-Bis(5'-uridyl) tetraphosphate + H2O <=> UTP + UMP (R00969, EC 3.6.1.17). Catalysed by bis(5'-nucleosidyl)-tetraphosphatase: 113672949.
Dolichyl phosphate D-mannose <=> GDP-mannose + Dolichyl phosphate. GDP-mannose + Dolichyl phosphate <=> GDP + Dolichyl phosphate D-mannose (R01009, EC 2.4.1.83). Catalysed by dolichol-phosphate mannosyltransferase: 113665646; dolichol phosphate-mannose biosynthesis regulatory protein: 113682403; dolichol-phosphate mannosyltransferase subunit 3: 113664498.
D-Ribose <=> D-Ribose 5-phosphate. ATP + D-Ribose <=> ADP + D-Ribose 5-phosphate (R01051, EC 2.7.1.15). Catalysed by ribokinase: 113676942, 113682680.
ADP-ribose <=> D-Ribose 5-phosphate. ADP-ribose + H2O <=> AMP + D-Ribose 5-phosphate (R01054, EC 3.6.1.13, 3.6.1.53). Catalysed by manganese-dependent ADP-ribose/CDP-alcohol diphosphatase: 113672215, 113672221; ADP-ribose diphosphatase: 113680069.
P1,P4-Bis(5'-guanosyl) tetraphosphate <=> GTP. P1,P4-Bis(5'-guanosyl) tetraphosphate + H2O <=> GTP + GMP (R01232, EC 3.6.1.17). Catalysed by bis(5'-nucleosidyl)-tetraphosphatase: 113672949.
2-Oxosuccinamate <=> Oxaloacetate. 2-Oxosuccinamate + H2O <=> Oxaloacetate + Ammonia (R00348, EC 3.5.1.3). Catalysed by omega-amidase: 113678683.
Acyl-[acyl-carrier protein] <=> trans-2,3-Dehydroacyl-[acyl-carrier protein]. Acyl-[acyl-carrier protein] + NADP+ <=> trans-2,3-Dehydroacyl-[acyl-carrier protein] + NADPH + H+ (R01404, EC 1.3.1.-). Catalysed by fatty acid synthase, animal type: 113669115; mitochondrial enoyl-[acyl-carrier protein] reductase / trans-2-enoyl-CoA reductase: 113684931.
D-Xylose <=> D-Xylonolactone. D-Xylose + NADP+ <=> D-Xylonolactone + NADPH + H+ (R01430, EC 1.1.1.179). Catalysed by dihydrodiol dehydrogenase / D-xylose 1-dehydrogenase (NADP): 113683557.
D-Xylose <=> D-Xylulose (R01432, EC 5.3.1.5). Catalysed by xylose isomerase: 113676701.
Cob(I)alamin <=> Cobamide coenzyme. ATP + Cob(I)alamin <=> Triphosphate + Cobamide coenzyme (R01492, EC 2.5.1.17). Catalysed by cob(I)alamin adenosyltransferase: 113679535.
Deoxycytidine <=> dCMP. dCMP + H2O <=> Deoxycytidine + Orthophosphate (R01664, EC 3.1.3.5, 3.1.3.89). Catalysed by 5'-nucleotidase: 113674298, 113680260; 5'-deoxynucleotidase: 113686708; 5'-nucleotidase: 113678881.
Butanoic acid <=> Butanoyl-CoA. ATP + Butanoic acid + CoA <=> AMP + Diphosphate + Butanoyl-CoA (R01176, EC 6.2.1.2). Catalysed by medium-chain acyl-CoA synthetase: 113665316, 113683955.
Pyridoxal <=> Pyridoxamine. Pyridoxamine + H2O + Oxygen <=> Pyridoxal + Ammonia + Hydrogen peroxide (R01710, EC 1.4.3.5). Catalysed by pyridoxamine 5'-phosphate oxidase: 113666995.
Pyridoxal <=> Pyridoxine. Pyridoxine + Oxygen <=> Pyridoxal + Hydrogen peroxide (R01711, EC 1.4.3.5). Catalysed by pyridoxamine 5'-phosphate oxidase: 113666995.
(R)-S-Lactoylglutathione <=> (R)-Lactate. (R)-S-Lactoylglutathione + H2O <=> Glutathione + (R)-Lactate (R01736, EC 3.1.2.6). Catalysed by hydroxyacylglutathione hydrolase: 113671436.
Sedoheptulose <=> Sedoheptulose 7-phosphate. ATP + Sedoheptulose <=> ADP + Sedoheptulose 7-phosphate (R01844, EC 2.7.1.14). Catalysed by sedoheptulokinase: 113684414.
D-Glucosamine <=> D-Glucosamine 6-phosphate. ATP + D-Glucosamine <=> ADP + D-Glucosamine 6-phosphate (R01961, EC 2.7.1.1). Catalysed by hexokinase: 113669985, 113682922.
Histamine <=> Imidazole-4-acetaldehyde. Histamine + Oxygen + H2O <=> Imidazole-4-acetaldehyde + Ammonia + Hydrogen peroxide (R02150, EC 1.4.3.22). Catalysed by diamine oxidase: 113675191, 113677914, 113679149, 113679167.
Imidazole-4-acetaldehyde <=> Imidazole-4-acetate. Imidazole-4-acetaldehyde + NAD+ + H2O <=> Imidazole-4-acetate + NADH + H+ (R04065, EC 1.2.1.3). Catalysed by aldehyde dehydrogenase (NAD+): 113665085, 113677271, 113684511; aldehyde dehydrogenase family 9 member A1: 113684365; aldehyde dehydrogenase family 7 member A1: 113675597.
Histamine <=> N-Methylhistamine. S-Adenosyl-L-methionine + Histamine <=> S-Adenosyl-L-homocysteine + N-Methylhistamine (R02155, EC 2.1.1.8). Catalysed by histamine N-methyltransferase: 113672896, 113677551, 113678227, 113678235.
N-Methylhistamine <=> Methylimidazole acetaldehyde. N-Methylhistamine + H2O + Oxygen <=> Methylimidazole acetaldehyde + Ammonia + Hydrogen peroxide (R04674, EC 1.4.3.22, 1.4.3.4). Catalysed by monoamine oxidase: 113667001, 113682889, 113686932; diamine oxidase: 113675191, 113677914, 113679149, 113679167.
5alpha-Pregnane-3,20-dione <=> Progesterone. 5alpha-Pregnane-3,20-dione + NADP+ <=> Progesterone + NADPH + H+ (R02208, EC 1.3.1.22). Catalysed by 3-oxo-5-alpha-steroid 4-dehydrogenase 1: 113682477; 3-oxo-5-alpha-steroid 4-dehydrogenase 3 / polyprenol reductase: 113684423.
Arachidonate <=> Phosphatidylcholine. Phosphatidylcholine + H2O <=> 1-Acyl-sn-glycero-3-phosphocholine + Arachidonate (R01317, EC 3.1.1.4). Catalysed by secretory phospholipase A2: 113666189, 113666443, 113668828, 113668836, 113673406, 113673411, 113673446, 113673501, 113673502, 113674749, 113675259, 113676504, 113677597, 113677605; phospholipase B1, membrane-associated: 113674176; cytosolic phospholipase A2: 113665682, 113665794, 113674420, 113676699, 113684107.
14,15-EET <=> 14,15-DHET. 14,15-EET + H2O <=> 14,15-DHET (R07108, EC 3.3.2.10). Catalysed by soluble epoxide hydrolase / lipid-phosphate phosphatase: 113686980.
11,12-EET <=> 11,12-DHET. 11,12-EET + H2O <=> 11,12-DHET (R07109, EC 3.3.2.10). Catalysed by soluble epoxide hydrolase / lipid-phosphate phosphatase: 113686980.
8,9-EET <=> 8,9-DHET. 8,9-EET + H2O <=> 8,9-DHET (R07110, EC 3.3.2.10). Catalysed by soluble epoxide hydrolase / lipid-phosphate phosphatase: 113686980.
5,6-EET <=> 5,6-DHET. 5,6-EET + H2O <=> 5,6-DHET (R07111, EC 3.3.2.10). Catalysed by soluble epoxide hydrolase / lipid-phosphate phosphatase: 113686980.
Prostaglandin D2 <=> Prostaglandin H2. Prostaglandin H2 <=> Prostaglandin D2 (R02266, EC 5.3.99.2). Catalysed by prostaglandin-H2 D-isomerase / glutathione transferase: 113674641, 113674644, 113674646, 113675773.
Nicotinamide-beta-riboside <=> Nicotinamide. Nicotinamide-beta-riboside + Orthophosphate <=> Nicotinamide + alpha-D-Ribose 1-phosphate (R02294, EC 2.4.2.1). Catalysed by purine-nucleoside phosphorylase: 113667076.
Nicotinamide-beta-riboside <=> Nicotinamide D-ribonucleotide. Nicotinamide D-ribonucleotide + H2O <=> Nicotinamide-beta-riboside + Orthophosphate (R02323, EC 3.1.3.5). Catalysed by 5'-nucleotidase: 113674298, 113680260; 5'-nucleotidase: 113678881.
Nicotinamide D-ribonucleotide <=> NAD+. NAD+ + H2O <=> AMP + Nicotinamide D-ribonucleotide (R00103, EC 3.6.1.9). Catalysed by ectonucleotide pyrophosphatase/phosphodiesterase family member 1/3: 113665029.
Nicotinamide D-ribonucleotide <=> NAD+. ATP + Nicotinamide D-ribonucleotide <=> Diphosphate + NAD+ (R00137, EC 2.7.7.1, 2.7.7.18). Catalysed by nicotinamide mononucleotide adenylyltransferase: 113685178.
Nicotinamide D-ribonucleotide <=> Nicotinamide. Nicotinamide D-ribonucleotide + Diphosphate <=> Nicotinamide + 5-Phospho-alpha-D-ribose 1-diphosphate (R01271, EC 2.4.2.12). Catalysed by nicotinamide phosphoribosyltransferase: 113669070.
Bilirubin <=> Bilirubin beta-diglucuronide. 2 UDP-glucuronate + Bilirubin <=> 2 UDP + Bilirubin beta-diglucuronide (R02389, EC 2.4.1.17). Catalysed by glucuronosyltransferase: 113666766, 113670667, 113671419, 113672610, 113675379, 113676365, 113679949, 113680799.
Bilirubin <=> Biliverdin. Bilirubin + NAD+ <=> Biliverdin + NADH + H+ (R02391, EC 1.3.1.24). Catalysed by biliverdin reductase: 113668012; biliverdin reductase / flavin reductase: 113669019, 113669042, 113678890, 113678891.
Bilirubin <=> Biliverdin. Bilirubin + NADP+ <=> Biliverdin + NADPH + H+ (R02393, EC 1.3.1.24). Catalysed by biliverdin reductase: 113668012; biliverdin reductase / flavin reductase: 113669019, 113669042, 113678890, 113678891.
Cysteamine <=> Hypotaurine. Cysteamine + Oxygen <=> Hypotaurine (R02467, EC 1.13.11.19). Catalysed by cysteamine dioxygenase: 113668893.
Deoxyuridine <=> dUMP. ATP + Deoxyuridine <=> ADP + dUMP (R02099, EC 2.7.1.21). Catalysed by thymidine kinase: 113674447.
Deoxyuridine <=> dUMP. dUMP + H2O <=> Deoxyuridine + Orthophosphate (R02102, EC 3.1.3.5, 3.1.3.89). Catalysed by 5'-nucleotidase: 113674298, 113680260; 5'-deoxynucleotidase: 113686708; 5'-nucleotidase: 113678881.
Deoxyuridine <=> Uracil. Deoxyuridine + Orthophosphate <=> Uracil + 2-Deoxy-D-ribose 1-phosphate (R02484, EC 2.4.2.3, 2.4.2.4, 2.4.2.1). Catalysed by uridine phosphorylase: 113672406; thymidine phosphorylase: 113665590; purine-nucleoside phosphorylase: 113667076.
Cinnamoyl-CoA <=> trans-Cinnamate. ATP + trans-Cinnamate + CoA <=> AMP + Diphosphate + Cinnamoyl-CoA (R02255, EC 6.2.1.12). Catalysed by 4-coumarate--CoA ligase: 113667144, 113667266, 113674177, 113674186.
(R)-Lactaldehyde <=> Methylglyoxal. (R)-Lactaldehyde + NAD+ <=> Methylglyoxal + NADH + H+ (R02527, EC 1.1.1.79). Catalysed by glyoxylate/hydroxypyruvate reductase: 113665004.
(R)-S-Lactoylglutathione <=> Methylglyoxal. (R)-S-Lactoylglutathione <=> Glutathione + Methylglyoxal (R02530, EC 4.4.1.5). Catalysed by lactoylglutathione lyase: 113667259, 113675749.
Prostaglandin F2alpha <=> Prostaglandin E2. Prostaglandin F2alpha + NADP+ <=> Prostaglandin E2 + NADPH + H+ (R02581, EC 1.1.1.184, 1.1.1.189). Catalysed by carbonyl reductase 1: 113670231, 113670238, 113670240.
Prostaglandin E2 <=> Prostaglandin H2. Prostaglandin H2 <=> Prostaglandin E2 (R02265, EC 5.3.99.3). Catalysed by microsomal prostaglandin-E synthase 2: 113670399; cytosolic prostaglandin-E synthase: 113666622.
N-Trimethyl-2-aminoethylphosphonate <=> CMP-N-trimethyl-2-aminoethylphosphonate. CTP + N-Trimethyl-2-aminoethylphosphonate <=> Diphosphate + CMP-N-trimethyl-2-aminoethylphosphonate (R02590, EC 2.7.7.15). Catalysed by choline-phosphate cytidylyltransferase: 113686294.
CMP-N-trimethyl-2-aminoethylphosphonate <=> Diacylglyceryl-N-trimethyl-2-aminoethylphosphonate. CMP-N-trimethyl-2-aminoethylphosphonate + 1,2-Diacyl-sn-glycerol <=> CMP + Diacylglyceryl-N-trimethyl-2-aminoethylphosphonate (R04922, EC 2.7.8.2). Catalysed by diacylglycerol cholinephosphotransferase: 113667768.
beta-D-Fructose 2,6-bisphosphate <=> beta-D-Fructose 6-phosphate. beta-D-Fructose 2,6-bisphosphate + H2O <=> beta-D-Fructose 6-phosphate + Orthophosphate (R02731, EC 3.1.3.46). Catalysed by 6-phosphofructo-2-kinase / fructose-2,6-biphosphatase 3: 113669899; fructose-2,6-bisphosphatase: 113673442.
beta-D-Fructose 6-phosphate <=> alpha-D-Glucose 6-phosphate. alpha-D-Glucose 6-phosphate <=> beta-D-Fructose 6-phosphate (R02740, EC 5.3.1.9). Catalysed by glucose-6-phosphate isomerase: 113667061.
2-Deoxy-D-ribose 1-phosphate <=> 2-Deoxy-D-ribose 5-phosphate (R02749, EC 5.4.2.7). Catalysed by phosphoglucomutase / phosphopentomutase: 113680399.
2-Deoxy-D-ribose 5-phosphate <=> D-Glyceraldehyde 3-phosphate. 2-Deoxy-D-ribose 5-phosphate <=> D-Glyceraldehyde 3-phosphate + Acetaldehyde (R01066, EC 4.1.2.4). Catalysed by deoxyribose-phosphate aldolase: 113674836.
2-Deoxy-D-ribose 5-phosphate <=> Deoxyribose. 2-Deoxy-D-ribose 5-phosphate + ADP <=> Deoxyribose + ATP (R02750, EC 2.7.1.15). Catalysed by ribokinase: 113676942, 113682680.
(3R)-3-Hydroxyacyl-[acyl-carrier protein] <=> trans-2,3-Dehydroacyl-[acyl-carrier protein]. (3R)-3-Hydroxyacyl-[acyl-carrier protein] <=> trans-2,3-Dehydroacyl-[acyl-carrier protein] + H2O (R10208, EC 4.2.1.-). Catalysed by 3-hydroxyacyl-thioester dehydratase, animal type: 113668995.
P1,P4-Bis(5'-xanthosyl) tetraphosphate <=> XTP. P1,P4-Bis(5'-xanthosyl) tetraphosphate + H2O <=> XTP + Xanthosine 5'-phosphate (R02805, EC 3.6.1.17). Catalysed by bis(5'-nucleosidyl)-tetraphosphatase: 113672949.
XTP <=> Xanthosine 5'-phosphate. XTP + H2O <=> Xanthosine 5'-phosphate + Diphosphate (R02720, EC 3.6.1.66). Catalysed by XTP/dITP diphosphohydrolase: 113683582.
5-Hydroxyindoleacetaldehyde <=> Serotonin. Serotonin + H2O + Oxygen <=> 5-Hydroxyindoleacetaldehyde + Ammonia + Hydrogen peroxide (R02908, EC 1.4.3.4). Catalysed by monoamine oxidase: 113667001, 113682889, 113686932.
Pantetheine <=> Pantetheine 4'-phosphate. ATP + Pantetheine <=> ADP + Pantetheine 4'-phosphate (R02971, EC 2.7.1.33). Catalysed by type II pantothenate kinase: 113665808.
Pantetheine <=> Pantothenate. Pantetheine + H2O <=> Pantothenate + Cysteamine (R02973, EC 3.5.1.92). Catalysed by pantetheine hydrolase: 113665188.
Leukotriene B4 <=> Leukotriene A4. Leukotriene A4 + H2O <=> Leukotriene B4 (R03057, EC 3.3.2.6). Catalysed by leukotriene-A4 hydrolase: 113676627.
Leukotriene A4 <=> 5(S)-HPETE. 5(S)-HPETE <=> Leukotriene A4 + H2O (R03058, EC 1.13.11.34). Catalysed by arachidonate 5-lipoxygenase: 113664617, 113665281, 113666770, 113675130, 113675559, 113675883, 113682318, 113683498, 113685341.
5(S)-HPETE <=> Arachidonate. Arachidonate + Oxygen <=> 5(S)-HPETE (R01595, EC 1.13.11.34). Catalysed by arachidonate 5-lipoxygenase: 113664617, 113665281, 113666770, 113675130, 113675559, 113675883, 113682318, 113683498, 113685341.
5(S)-HPETE <=> 5(S)-HETE. 2 Glutathione + 5(S)-HPETE <=> Glutathione disulfide + 5(S)-HETE + H2O (R07034, EC 1.11.1.12). Catalysed by phospholipid-hydroperoxide glutathione peroxidase: 113682059, 113683366.
3-Mercaptolactate <=> Mercaptopyruvate. 3-Mercaptolactate + NAD+ <=> Mercaptopyruvate + NADH + H+ (R03104, EC 1.1.1.27). Catalysed by L-lactate dehydrogenase: 113686939.
4-Trimethylammoniobutanal <=> 4-Trimethylammoniobutanoate. 4-Trimethylammoniobutanal + NAD+ + H2O <=> 4-Trimethylammoniobutanoate + NADH + H+ (R03283, EC 1.2.1.3, 1.2.1.47). Catalysed by aldehyde dehydrogenase (NAD+): 113665085, 113677271, 113684511; aldehyde dehydrogenase family 9 member A1: 113684365; aldehyde dehydrogenase family 7 member A1: 113675597.
4-Trimethylammoniobutanoate <=> Carnitine. 4-Trimethylammoniobutanoate + 2-Oxoglutarate + Oxygen <=> Carnitine + Succinate + CO2 (R02397, EC 1.14.11.1). Catalysed by gamma-butyrobetaine dioxygenase: 113669897, 113670005, 113681509, 113682405, 113682406.
Pseudouridine <=> Pseudouridine 5'-phosphate. ATP + Pseudouridine <=> ADP + Pseudouridine 5'-phosphate (R03315, EC 2.7.1.83). Catalysed by pseudouridylate synthase / pseudouridine kinase: 113679475.
Protein lysine <=> Procollagen 5-hydroxy-L-lysine. Protein lysine + 2-Oxoglutarate + Oxygen <=> Procollagen 5-hydroxy-L-lysine + Succinate + CO2 (R03376, EC 1.14.11.4). Catalysed by lysyl hydroxylase/galactosyltransferase/glucosyltransferase: 113682513.
Procollagen 5-hydroxy-L-lysine <=> 5-(D-Galactosyloxy)-L-lysine-procollagen. UDP-alpha-D-galactose + Procollagen 5-hydroxy-L-lysine <=> UDP + 5-(D-Galactosyloxy)-L-lysine-procollagen (R03380, EC 2.4.1.50). Catalysed by collagen beta-1,O-galactosyltransferase: 113675653; lysyl hydroxylase/galactosyltransferase/glucosyltransferase: 113682513.
L-Hydroxylysine <=> 5-Phosphooxy-L-lysine. GTP + L-Hydroxylysine <=> GDP + 5-Phosphooxy-L-lysine (R03378, EC 2.7.1.81). Catalysed by hydroxylysine kinase: 113666571, 113673267, 113685805.
N6,N6,N6-Trimethyl-L-lysine <=> (3S)-3-Hydroxy-N6,N6,N6-trimethyl-L-lysine. N6,N6,N6-Trimethyl-L-lysine + 2-Oxoglutarate + Oxygen <=> (3S)-3-Hydroxy-N6,N6,N6-trimethyl-L-lysine + Succinate + CO2 (R03451, EC 1.14.11.8). Catalysed by trimethyllysine dioxygenase: 113664613.
1D-myo-Inositol 3,4,5,6-tetrakisphosphate <=> 1D-myo-Inositol 1,3,4,5,6-pentakisphosphate. ATP + 1D-myo-Inositol 3,4,5,6-tetrakisphosphate <=> ADP + 1D-myo-Inositol 1,3,4,5,6-pentakisphosphate (R03479, EC 2.7.1.134). Catalysed by inositol-1,3,4-trisphosphate 5/6-kinase / inositol-tetrakisphosphate 1-kinase: 113668546.
Phylloquinone <=> Vitamin K1 epoxide. Phylloquinone + Oxidized dithiothreitol + H2O <=> Vitamin K1 epoxide + Dithiothreitol (R03511, EC 1.17.4.4). Catalysed by vitamin-K-epoxide reductase (warfarin-sensitive): 113676685.
Vitamin K1 epoxide <=> Phylloquinol. Gla protein + Vitamin K1 epoxide + H2O <=> Gla protein precursor + Phylloquinol + CO2 + Oxygen (R05144, EC 4.1.1.90). Catalysed by vitamin K-dependent gamma-carboxylase: 113669402.
2-Hydroxyglutarate <=> 2-Oxoglutarate. 2-Hydroxyglutarate + FAD <=> 2-Oxoglutarate + FADH2 (R03534, EC 1.1.99.2). Catalysed by 2-hydroxyglutarate dehydrogenase: 113676926.
Carbamate <=> Carbamoyl phosphate. ATP + Carbamate <=> ADP + Carbamoyl phosphate (R01395, EC 6.3.5.5). Catalysed by carbamoyl-phosphate synthase / aspartate carbamoyltransferase / dihydroorotase: 113680153.
L-Selenocysteine <=> L-Alanine + Hydrogen selenide. L-Selenocysteine + Reduced acceptor <=> Hydrogen selenide + L-Alanine + Acceptor (R03599, EC 4.4.1.16). Catalysed by selenocysteine lyase: 113665922.
Hydrogen selenide <=> Selenophosphoric acid. ATP + Hydrogen selenide + H2O <=> AMP + Selenophosphoric acid + Orthophosphate (R03595, EC 2.7.9.3). Catalysed by selenide, water dikinase: 113683251.
Selenophosphoric acid <=> L-Selenocysteinyl-tRNA(Sec). O-Phosphoseryl-tRNA(Sec) + Selenophosphoric acid + H2O <=> L-Selenocysteinyl-tRNA(Sec) + 2 Orthophosphate (R08224, EC 2.9.1.2). Catalysed by O-phospho-L-seryl-tRNASec:L-selenocysteinyl-tRNA synthase: 113683323.
Linoleate <=> Phosphatidylcholine. Phosphatidylcholine + H2O <=> 1-Acyl-sn-glycero-3-phosphocholine + Linoleate (R07064, EC 3.1.1.4). Catalysed by secretory phospholipase A2: 113666189, 113666443, 113668828, 113668836, 113673406, 113673411, 113673446, 113673501, 113673502, 113674749, 113675259, 113676504, 113677597, 113677605; phospholipase B1, membrane-associated: 113674176; cytosolic phospholipase A2: 113665682, 113665794, 113674420, 113676699, 113684107.
5,6-Dihydroxyindole <=> Indole-5,6-quinone. 2 5,6-Dihydroxyindole + Oxygen <=> 2 Indole-5,6-quinone + 2 H2O (R04884, EC 1.14.18.1). Catalysed by tyrosinase: 113670632, 113677267, 113679449, 113682212, 113682213, 113682241, 113682242.
2-Dehydro-3-deoxy-L-fuconate <=> L-Fuconate. L-Fuconate <=> 2-Dehydro-3-deoxy-L-fuconate + H2O (R03688, EC 4.2.1.68). Catalysed by L-fuconate dehydratase: 113670642.
Aminoacetone <=> Methylglyoxal. Aminoacetone + H2O + Oxygen <=> Methylglyoxal + Ammonia + Hydrogen peroxide (R02529, EC 1.4.3.4). Catalysed by monoamine oxidase: 113667001, 113682889, 113686932.
Tryparedoxin <=> Tryparedoxin disulfide. 2'-Deoxyribonucleoside diphosphate + Tryparedoxin disulfide + H2O <=> Ribonucleoside diphosphate + Tryparedoxin (R08363, EC 1.17.4.1). Catalysed by ribonucleoside-diphosphate reductase subunit M1: 113682522; ribonucleoside-diphosphate reductase subunit M2: 113685382, 113686071.
Protein lysine <=> Protein N6-methyl-L-lysine. Protein lysine + S-Adenosyl-L-methionine <=> Protein N6-methyl-L-lysine + S-Adenosyl-L-homocysteine (R03875, EC 2.1.1.354, 2.1.1.355, 2.1.1.356, 2.1.1.357, 2.1.1.359, 2.1.1.360, 2.1.1.361, 2.1.1.60). Catalysed by [histone H3]-lysine4 N-trimethyltransferase MLL3: 113672552; [histone H3]-lysine4 N-trimethyltransferase MLL5: 113686520; [histone H3]-lysine9 N-trimethyltransferase SUV39H: 113686615; [histone H3]-lysine36 N-trimethyltransferase: 113664166; [histone H3]-lysine4/36 N-trimethyltransferase SMYD: 113674487; [histone H3]-lysine79 N-trimethyltransferase: 113673214; [histone H4]-lysine20 N-methyltransferase SETD8: 113679436; [histone H3]-lysine27 N-trimethyltransferase EZH2: 113673889; [histone H3]-lysine36 N-dimethyltransferase SETMAR: 113677901; [histone H3]-lysine4 N-trimethyltransferase MLL4: 113686108; calmodulin-lysine N-methyltransferase: 113665563; [histone H4]-lysine20 N-methyltransferase PRDM6: 113670441, 113672624, 113672625, 113672651, 113672652, 113672653, 113672654, 113672655, 113684845; [histone H3]-lysine4 N-trimethyltransferase PRDM7/9: 113672227, 113676019, 113676062.

The pathway described above: Metabolic pathways - Pocillopora damicornis (lace coral)
KEGG pathway pdam01100
